Miscellaneous in Escherichia coli KTE20
Subsystem of AGORA2 Escherichia coli KTE20, a genome-scale metabolic model of Escherichia coli KTE20, version 2.01. It holds 16 reactions and 28 genes.

reaction | equation | compartment | EC | gene rule | PMID
ADP:alpha-D-aldose-1-phosphate adenylyltransferase | ADP + beta-L-Aldose 1-phosphate <-> ADP-aldose + phosphate | cytosol | - | WP_001090361.1 | -
Amide hydrolase | Amide + H2O <-> R total + Ammonium | cytosol | - | WP_001521851.1 or WE7_RS10300 | -
cyclic 2,3-diphosphoglycerate synthase | 2,3-bisphosphonato-D-glycerate(5-) + ATP + H+ <-> ADP + Cyclic 2,3-bisphospho-D-glycerate + phosphate | cytosol | - | WP_001521152.1 or WE7_RS17355 | -
D-Glyceraldehyde 3-phosphate phosphatase | L-arginine + Glyceraldehyde 3-phosphate <-> H+ + L-N2-(2-Carboxyethyl)arginine + phosphate | cytosol | - | WP_000357259.1 or WE7_RS14520 | -
Carboxylic Acid Dissociation | CO2 + H2O <-> H+ + Bicarbonate | cytosol | 4.2.1.1 | WE7_RS23495 or WP_001521957.1 or WP_000651599.1 or WE7_RS24730 | -
Peptidylproline Cis-Trans-Isomerase | Peptidylproline-(Omega=0) <-> Peptidylproline-(Omega=180) | cytosol | 5.2.1.8 | WP_000861334.1 | -
S-Adenosyl-L-Methionine:tRNA Guanine N7-Methyltransferase; | tRNA-Containing-N7-Methylguanine + S-Adenosyl-L-homocysteine + H+ <-> tRNA-Guanine + S-Adenosyl-L-methionine | cytosol | 2.1.1.33 | WP_001522448.1 | -
Aminoacyl-tRNA Aminoacylhydrolase | N-Substituted-Aminoacyl-tRNA + H2O -> N-Substituted-Amino-Acid + tRNA | cytosol | 3.1.1.29 | WE7_RS11050 | -
alcohol:NAD+ oxidoreductase | 2-Hydroxymethylnaphthalene + NAD+ <-> 2-Naphthaldehyde + H+ + NADH | cytosol | - | WE7_RS23555 or WP_001058802.1 or WE7_RS12510 or WE7_RS08280 or WE7_RS02130 or WE7_RS04610 | -
alcohol:NAD+ oxidoreductase | 1-Hydroxymethylnaphthalene + NAD+ <-> 1-Naphthaldehyde + H+ + NADH | cytosol | - | WE7_RS04610 or WE7_RS02130 or WE7_RS08280 or WE7_RS12510 or WP_001058802.1 or WE7_RS23555 | -
Orthophosphoric-monoester phosphohydrolase (alkaline optimum) | H2O + Phosphate monoester <-> H+ + alcohol + phosphate | cytosol | - | WP_001521707.1 or WP_000114248.1 | -
NAD+:peptide-diphthamide N-(ADP-D-ribosyl)transferase | NAD+ + Peptide diphthamide <-> H+ + Nicotinamide + Peptide N-(ADP-D-ribosyl)diphthamide | cytosol | - | WP_000477811.1 or WE7_RS25445 | -
primary_alcohol:NAD+ oxidoreductase | Primary alcohol + NAD+ <-> Aldehyde + H+ + NADH | cytosol | - | WE7_RS04610 or WE7_RS08280 or WE7_RS02130 or WE7_RS12510 or WP_001058802.1 or WE7_RS23555 | -
[Acetyl-CoA carboxylase] phosphate phosphohydrolase | [Acetyl-CoA carboxylase] phosphate + H2O <-> [Acetyl-CoA carboxylase] + H+ + phosphate | cytosol | - | WP_000482901.1 | -
Peroxidase (Multiple Substrates) | Hydrogen peroxide + methanol -> formaldehyde + 2 H2O | cytosol | 1.11.1.21, 1.11.1.6, 1.11.1.7 | (WE7_RS10370 or WE7_RS00690) or (WE7_RS10370 or WP_001522834.1) | -
Secondary_alcohol:NAD+ oxidoreductase | Secondary alcohol + NAD+ <-> H+ + Ketone + NADH | cytosol | - | WE7_RS12510 or WE7_RS23555 or WP_001058802.1 or WE7_RS04610 or WE7_RS02130 or WE7_RS08280 | -